A KEGG organism pathway
Organism: Halobacterium sp. NMX12-1 (Prokaryotes > Archaea > Methanobacteriota > Halobacterium)
Projected from a reference pathway through KEGG orthologs, so not all of it need apply to this organism.
Only part of this genome's gene assignments is listed here.

[Reactions]
* L-Glutamate <=> Ammonia + 2-Oxoglutarate. L-Glutamate + NAD+ + H2O <=> 2-Oxoglutarate + Ammonia + NADH + H+ (R00243, EC 1.4.1.3). Catalysed by glutamate dehydrogenase (NAD(P)+): ABSL23_08345.
* L-Glutamate <=> Ammonia + 2-Oxoglutarate. L-Glutamate + NADP+ + H2O <=> 2-Oxoglutarate + Ammonia + NADPH + H+ (R00248, EC 1.4.1.3). Catalysed by glutamate dehydrogenase (NAD(P)+): ABSL23_08345.
* L-Glutamate => L-Glutamine. ATP + L-Glutamate + Ammonia <=> ADP + Orthophosphate + L-Glutamine (R00253, EC 6.3.1.2). Catalysed by glutamine synthetase: glnA (ABSL23_02895).
* L-Glutamine => Ammonia + L-Glutamate. L-Glutamine + H2O <=> L-Glutamate + Ammonia (R00256, EC 3.5.1.2, 6.3.5.5). Catalysed by carbamoyl-phosphate synthase large subunit: carB (ABSL23_15020); carbamoyl-phosphate synthase small subunit: carA (ABSL23_14995); phosphoribosylformylglycinamidine synthase subunit PurQ / glutaminase: purQ (ABSL23_02130).
* L-Glutamine => Carbamoyl phosphate. 2 ATP + L-Glutamine + HCO3- + H2O <=> 2 ADP + Orthophosphate + L-Glutamate + Carbamoyl phosphate (R00575, EC 6.3.5.5). Catalysed by carbamoyl-phosphate synthase large subunit: carB; carbamoyl-phosphate synthase small subunit: carA.
* L-Glutamine => D-Glucosamine 6-phosphate. L-Glutamine + D-Fructose 6-phosphate <=> L-Glutamate + D-Glucosamine 6-phosphate (R00768, EC 2.6.1.16). Catalysed by glutamine---fructose-6-phosphate transaminase (isomerizing): glmS (ABSL23_06030).
* L-Glutamine => 5-Phosphoribosylamine. 5-Phosphoribosylamine + Diphosphate + L-Glutamate <=> L-Glutamine + 5-Phospho-alpha-D-ribose 1-diphosphate + H2O (R01072, EC 2.4.2.14). Catalysed by amidophosphoribosyltransferase: purF (ABSL23_13875).
* N6-(1,2-Dicarboxyethyl)-AMP => Fumarate. N6-(1,2-Dicarboxyethyl)-AMP <=> Fumarate + AMP (R01083, EC 4.3.2.2). Catalysed by adenylosuccinate lyase: purB (ABSL23_07870).
* L-Aspartate => N-Carbamoyl-L-aspartate. Carbamoyl phosphate + L-Aspartate <=> Orthophosphate + N-Carbamoyl-L-aspartate (R01397, EC 2.1.3.2). Catalysed by aspartate carbamoyltransferase catalytic subunit: pyrB (ABSL23_12905); aspartate carbamoyltransferase regulatory subunit: pyrI (ABSL23_12900).
* N-(L-Arginino)succinate => Fumarate. N-(L-Arginino)succinate <=> Fumarate + L-Arginine (R01086, EC 4.3.2.1). Catalysed by argininosuccinate lyase: argH (ABSL23_04230).

Name of this pathway: Alanine, aspartate and glutamate metabolism - Halobacterium sp. NMX12-1
KEGG pathway hanx00250
Class: Metabolism > Amino acid metabolism
